Draft network from bsub st: Cell wall
Organism: Ralstonia pseudosolanacearum GMI1000
22 reactions and 16 genes.

- diglucosyl 1 2 diacylglycerol + 2400 CDPglycerol => lipoteichoic acid n24 linked unsubstituted + 2400 CMP + 2400 H in the cytosol. lipoteichoic acid synthesis n24 linked unsubstituted, no gene assigned.
- 2400 CDPglycerol + 2400 H2O + diglucosyl 1 2 diacylglycerol + 2400 ATP + 2400 D Alanine => 4800 H + 2400 AMP + 2400 CMP + lipoteichoic acid n24 linked D alanine substituted + 2400 Diphosphate in the cytosol. lipoteichoic acid synthesis n24 unliked D alanine substituted, encoded by RSp1434 and no_ortholog.
- H + UTP + D Glucose 1 phosphate <=> Diphosphate + UDPglucose in the cytosol. UTP glucose 1 phosphate uridylyltransferase (EC 2.7.7.9), encoded by RSp0006.
- 45 CDPglycerol + UDP N acetyl D glucosamine + H2O + UDP N acetyl D mannosamine + 45 UDPglucose => 45 CMP + 46 UDP + 91 H + UMP + glycerol teichoic acid n45 unlinked glucose substituted in the cytosol. glycerol teichoic acid n45 unlinked glucose substituted, encoded by RSc0689 and no_ortholog.
- 2400 CDPglycerol + diglucosyl 1 2 diacylglycerol + 2400 UDPglucose => lipoteichoic acid n24 linked glucose substituted + 2400 UDP + 4800 H + 2400 CMP in the cytosol. lipoteichoic acid synthesis n24 linked glucose substituted, no gene assigned.
- UDPglucose + H2O + 2 NAD+ <=> 3 H + 2 Nicotinamide adenine dinucleotide reduced + UDP D glucuronate in the cytosol. UDPglucose 6 dehydrogenase (EC 1.1.1.22), encoded by RSc0913.
- Acetyl CoA + D Glucosamine 1 phosphate <=> N Acetyl D glucosamine 1 phosphate + CoA + H in the cytosol. glucosamine 1 phosphate N acetyltransferase (EC 2.3.1.157), encoded by RSc0177.
- UTP + H + N Acetyl D glucosamine 1 phosphate <=> Diphosphate + UDP N acetyl D glucosamine in the cytosol. UDP N acetylglucosamine diphosphorylase (EC 2.7.7.23), encoded by RSc0177.
- 45 H2O + 45 D Alanine + 45 CDPglycerol + UDP N acetyl D mannosamine + 45 ATP + UDP N acetyl D glucosamine => UDP + UMP + 91 H + 45 Diphosphate + 45 CMP + 45 AMP + glycerol teichoic acid n45 unlinked D ala substituted in the cytosol. glycerol teichoic acid n45 unlinked D ala substituted, encoded by RSc0689 and RSp1434 and no_ortholog.
- UDP N acetyl D mannosamine + UDP N acetyl D glucosamine + 45 CDPglycerol => glycerol teichoic acid n45 unlinked unsubstituted + 45 CMP + 46 H + UDP + UMP in the cytosol. glycerol teichoic acid n45 unlinked unsubstituted, encoded by RSc0689 and no_ortholog.
- UDP N acetyl D glucosamine + Phosphoenolpyruvate => UDP N acetyl 3 O 1 carboxyvinyl D glucosamine + Phosphate in the cytosol. UDP N acetylglucosamine 1 carboxyvinyltransferase (EC 2.5.1.7), encoded by (RSc2953) or (no_ortholog).
- Nicotinamide adenine dinucleotide phosphate reduced + H + UDP N acetyl 3 O 1 carboxyvinyl D glucosamine => NADP+ + UDP N acetylmuramate in the cytosol. UDP N acetylenolpyruvoylglucosamine reductase (EC 1.1.1.158), encoded by RSc2550.
- UDP N acetylmuramate + ATP + L Alanine => ADP + UDP N acetylmuramoyl L alanine + H + Phosphate in the cytosol. UDP N acetylmuramoyl L alanine synthetase (EC 6.3.2.8), encoded by RSc2843.
- UDP N acetylmuramoyl L alanine + D Glutamate + ATP => ADP + H + Phosphate + UDP N acetylmuramoyl L alanyl D glutamate in the cytosol. UDP N acetylmuramoyl L alanyl D glutamate synthetase (EC 6.3.2.9), encoded by RSc2846.
- meso 2 6 Diaminoheptanedioate + ATP + UDP N acetylmuramoyl L alanyl D glutamate => Phosphate + ADP + H + UDP N acetylmuramoyl L alanyl D gamma glutamyl meso 2 6 diaminopimelate in the cytosol. UDP N acetylmuramoyl L alanyl D glutamyl meso 2 6 diaminopimelate synthetase (EC 6.3.2.13), encoded by RSc2849.
- ATP + UDP N acetylmuramoyl L alanyl D gamma glutamyl meso 2 6 diaminopimelate + D Alanyl D alanine => Phosphate + H + ADP + UDP N acetylmuramoyl L alanyl D glutamyl meso 2 6 diaminopimeloyl D alanyl D alanine in the cytosol. UDP N acetylmuramoyl L alanyl D glutamyl meso 2 6 diaminopimeloyl D alanyl D alanine synthetase (EC 6.3.2.15), encoded by RSc2848.
- Undecaprenyl phosphate + UDP N acetylmuramoyl L alanyl D glutamyl meso 2 6 diaminopimeloyl D alanyl D alanine => Undecaprenyl diphospho N acetylmuramoyl L alanyl D glutamyl meso 2 6 diaminopimeloyl D alanyl D alanine + UMP in the cytosol. phospho N acetylmuramoyl pentapeptide transferase meso 2 6 diaminopimelate (EC 2.7.8.13), encoded by RSc2847.
- UDP N acetyl D glucosamine + Undecaprenyl diphospho N acetylmuramoyl L alanyl D glutamyl meso 2 6 diaminopimeloyl D alanyl D alanine => Undecaprenyl diphospho N acetylmuramoyl N acetylglucosamine L alanyl D glutamyl meso 2 6 diaminopimeloyl D alanyl D alanine + UDP + H in the cytosol. UDP N acetylglucosamine N acetylmuramyl pentapeptide pyrophosphoryl undecaprenol N acetylglucosamine transferase (EC 2.4.1.227), encoded by RSc2844.
- Undecaprenyl diphospho N acetylmuramoyl N acetylglucosamine L alanyl D glutamyl meso 2 6 diaminopimeloyl D alanyl D alanine => Peptidoglycan subunit of Bacillus subtilis + Undecaprenyl diphosphate + H in the cytosol. Peptidoglycan subunit synthesis, no gene assigned.
- H2O + Undecaprenyl diphosphate => Undecaprenyl phosphate + Phosphate + H in the cytosol. undecaprenyl diphosphatase (EC 3.6.1.27), encoded by RSc0701.
- 2400 UDP N acetyl D glucosamine + diglucosyl 1 2 diacylglycerol + 2400 CDPglycerol => lipoteichoic acid n24 linked N acetyl D glucosamine + 2400 CMP + 2400 UDP + 4800 H in the cytosol. lipoteichoic acid synthesis n24 linked N acetylglucosamine substituted, no gene assigned.
- ATP + 2 D Alanine <=> H + D Alanyl D alanine + Phosphate + ADP in the cytosol. D alanine D alanine ligase reversible (EC 6.3.2.4), encoded by RSc2842.

Genes: RSc0689, no_ortholog, RSc2843, RSp1434, RSc0177, RSc2849, RSc0913, RSc2846, RSc2848, RSc2550, RSc0701, RSp0006, RSc2847, RSc2953, RSc2842, RSc2844